One subsystem of AGORA2 Acinetobacter baumannii AB 2008 15 69, a genome-scale metabolic model of Acinetobacter baumannii AB 2008 15 69, version 2.01: 160 reactions and 106 genes.

1. Demand for ATP, Cytosolic
   ATP + Water -> ADP + proton + hydrogenphosphate  (cytosol)

2. DNA replication
   -> DNA replication  (cytosol)
   Genes: B754_RS0111145 and B754_RS0104125 and B754_RS0119055 and B754_RS0108445 and B754_RS0101965 and B754_RS0119060 and (B754_RS0109235 or B754_RS0102580) and unknown gene and B754_RS0115015 and B754_RS0118935 and unknown genes and B754_RS0115025 and B754_RS0110765 and B754_RS0115030 and B754_RS0105795 and unknown gene and (B754_RS0115620 or B754_RS0112275) and unknown gene and B754_RS0114175 and B754_RS0102370 and B754_RS0119115 and B754_RS0119125

3. Protein biosynthesis
   -> Protein biosynthesis  (cytosol)
   Genes: B754_RS0102295 and B754_RS0114310 and B754_RS0106225 and B754_RS0107355 and B754_RS0102380 and B754_RS0107745 and B754_RS0102015 and B754_RS0114350 and B754_RS0119765 and B754_RS0114320 and unknown gene and B754_RS0100455 and B754_RS0107900 and B754_RS0105835 and B754_RS0118565 and B754_RS0102010 and B754_RS0114415 and B754_RS0106410 and B754_RS0119035 and B754_RS0112040 and B754_RS0105300 and B754_RS0106215 and B754_RS0100460 and B754_RS0114425 and B754_RS0118810 and B754_RS0106400 and B754_RS0114430 and B754_RS0114345 and B754_RS0100480 and B754_RS0107360 and B754_RS0114850 and B754_RS0100520 and B754_RS0113120 and B754_RS0107765 and B754_RS0106220 and B754_RS0114420 and B754_RS0107750 and B754_RS0114405 and B754_RS0114370 and B754_RS0114360 and B754_RS0107680 and B754_RS0114395 and B754_RS0114385 and B754_RS0100430 and B754_RS0114390 and B754_RS0114330 and B754_RS0114375 and B754_RS0118145 and B754_RS0114355 and B754_RS0119225 and B754_RS0114335 and B754_RS0100485 and B754_RS0102430 and B754_RS0106405 and B754_RS0111570 and B754_RS0114410 and B754_RS0107365 and B754_RS0114835 and B754_RS0114305 and B754_RS0114315 and B754_RS0113485 and B754_RS0114965 and B754_RS0100740 and B754_RS0109725 and B754_RS0114365 and B754_RS0113480 and B754_RS0114630 and B754_RS0114340 and (B754_RS0116245 or B754_RS0107125) and B754_RS0114400 and B754_RS0115035 and B754_RS0114295 and B754_RS0114625 and B754_RS0118805 and B754_RS0114380 and B754_RS0115240 and unknown gene

4. RNA transcription
   -> RNA transcription  (cytosol)
   Genes: B754_RS0115040 and B754_RS0107815 and B754_RS0114840 and unknown gene and B754_RS0108050 and unknown gene and B754_RS0105960 and B754_RS0115910 and B754_RS0106210 and B754_RS0103765 and unknown gene and B754_RS0114300 and B754_RS0106205

Boundary reactions, cytosol, leaves the system: 4-Hydroxy-benzyl alcohol; 5-deoxyribose; 5-Methylthio-D-ribose; S-Adenosyl-4-methylthio-2-oxobutanoate; Sodium; Biotin; 5-Deoxyadenosine; [ThiS protein].

Boundary reactions, extracellular space, both ways: 2-Hydroxyphenylacetate; 4-Aminobutanoate; 4-hydroxyphenylacetate; 7-Aminoclonazepam; Malonate; L-cysteate(1-); Acetate; Acetoacetate; Acetaldehyde; N-acetyl-D-glucosamine; Adenine; Adenosylcobalamin; 2-Oxoglutarate; D-alanine; L-alanine; L-alanyl-L-aspartate; L-alanyl-L-glutamine; L-alanyl-L-glutamate; L-alanylglycine; L-alanyl-L-histidine; L-alanyl-L-leucine; L-alanyl-L-threonine; Allantoin; 7-Amino Nitrozepam; Arbutin; L-arginine; L-aspartate; (R)-3-hydroxybutyrate; Butyrate; butanesulfonate; calcium(2+); Cob(I)alamin; Cob(II)alamin; Cadmium; L-cysteinylglycine; Chloramphenicol; Choline; Citrate; Chloride; Carbon dioxide; Co2+; cytosine; Cu2+; Cyanate; Clonazepam; 2,3-dihydroxicinnamic acid; 3-(2,3-Dihydroxyphenyl)propanoate; ethanesulfonate; Ethanol; Fe2+; Fe3+; Ferrichrome; D-Fructose; Fumarate; D-Galactarate; D-Galactonate; galactitol; D-Glucosamine; glycolaldehyde; D-glucose; D-glucarate(2-); L-glutamate; Glycine; Glycyl-L-asparagine; Glycyl-L-aspartate; glycine betaine; Gly-Cys; Glycyl-L-glutamine; Glycyl-L-glutamate; Glycylleucine; Glycyl-L-methionine; Glycylphenylalanine; Glycylproline; Glycyl-L-tyrosine; proton; Water; Hexadecanoate (n-C16:0); hexanesulfonate; Hg2+; L-histidine; Hypoxanthine; L-isoleucine; Isethionic acid; potassium; D-lactate; L-lactate; L-leucine; L-lysine; L-malate; Maltose; D-Mannose; methanol; D-Methionine; L-methionine; L-methionyl-L-alanine; L-methionine-R-sulfoxide; L-Methionine Sulfoxide; magnesium; Mn2+; D-Mannitol; 3-(n-Morpholino)Propanesulfonic Acid; Menaquinone 8; methanesulfonate; Sodium; Nicotinate; Nitrosochloramphenicol; Ammonium; Nitrite; Nitrate; Nitrazepam, Benzalin, Neozepam; O2; octadecanoate (n-C18:0); Ornithine; oxalate(2-); phenylacetate; Lead; L-phenylalanine; Protoheme; keto-phenylpyruvate; hydrogenphosphate; Pimelate; (R)-Pantothenate; Diphosphate; L-proline; Riboflavin; Salicin; D-glucitol; D-serine; L-serine; sulfate; Spermidine; Succinate; Sucrose; sulfoacetate; Taurine; Thiamin; Trehalose; L-tryptophan; thiosulfate(2-); tetradecanoate (n-C14:0); L-tyrosine; uracil; L-valine; Xanthine; Zinc.

Boundary reactions, cytosol, both ways: Produced biomass; Sulfur; Thiocarboxy-[ThiS protein].

Subsystem: Exchange/demand reaction